One subsystem of JX_bin_33_pep (JianfengLiu1/Biohydrogen_GEMs_iMeta), a genome-scale metabolic model of an organism or community that the file does not name: 22 reactions and 18 genes.
The model file names no subsystems; reactions are grouped by the subsystem or pathway that their identifiers have in BiGG, VMH, KEGG or MetaCyc, so a group may be only a fragment of its pathway.

1. Adenylosuccinate synthase, EC 6.3.4.4
   L-Aspartate + GTP + IMP -> N6-(1,2-Dicarboxyethyl)-AMP + GDP + 2 H+ + Phosphate  (cytosol)

2. Adenylsuccinate lyase, EC 4.3.2.2
   N6-(1,2-Dicarboxyethyl)-AMP <-> AMP + Fumarate  (cytosol)
   Genes: JX_bin_33_GM000596

3. Adenylosuccinate lyase, EC 4.3.2.2
   (S)-2-[5-Amino-1-(5-phospho-D-ribosyl)imidazole-4-carboxamido]succinate <-> 5-Amino-1-(5-Phospho-D-ribosyl)imidazole-4-carboxamide + Fumarate  (cytosol)
   Genes: JX_bin_33_GM000596

4. Phosphoribosylaminoimidazolecarboxamide formyltransferase, EC 2.1.2.3
   10-Formyltetrahydrofolate + 5-Amino-1-(5-Phospho-D-ribosyl)imidazole-4-carboxamide <-> 5-Formamido-1-(5-phospho-D-ribosyl)imidazole-4-carboxamide + 5,6,7,8-Tetrahydrofolate  (cytosol)

5. IMP cyclohydrolase, EC 2.1.2.3, 3.5.4.10
   H2O + IMP <-> 5-Formamido-1-(5-phospho-D-ribosyl)imidazole-4-carboxamide  (cytosol)

6. Phosphoribosylglycinamide formyltransferase, EC 2.1.2.2
   10-Formyltetrahydrofolate + N1-(5-Phospho-D-ribosyl)glycinamide <-> N2-Formyl-N1-(5-phospho-D-ribosyl)glycinamide + H+ + 5,6,7,8-Tetrahydrofolate  (cytosol)
   Genes: JX_bin_33_GM000735

7. Phosphoribosylformylglycinamidine synthase, EC 6.3.5.3
   ATP + N2-Formyl-N1-(5-phospho-D-ribosyl)glycinamide + L-Glutamine + H2O -> ADP + 2-(Formamido)-N1-(5-phospho-D-ribosyl)acetamidine + L-Glutamate + 2 H+ + Phosphate  (cytosol)
   Genes: JX_bin_33_GM001307

8. Phosphoribosylaminoimidazole synthase, EC 6.3.3.1
   ATP + 2-(Formamido)-N1-(5-phospho-D-ribosyl)acetamidine -> ADP + 5-amino-1-(5-phospho-D-ribosyl)imidazole + H+ + Phosphate  (cytosol)
   Genes: JX_bin_33_GM001259

9. Phosphoribosylaminoimidazole carboxylase, EC 6.3.4.18
   5-amino-1-(5-phospho-D-ribosyl)imidazole + ATP + Bicarbonate -> 5-phosphoribosyl-5-carboxyaminoimidazole + ADP + H+ + Phosphate  (cytosol)
   Genes: JX_bin_33_GM001366

10. Phosphoribosylaminoimidazole carboxylase (mutase rxn), EC 5.4.99.18
   5-amino-1-(5-phospho-D-ribosyl)imidazole-4-carboxylate <-> 5-phosphoribosyl-5-carboxyaminoimidazole  (cytosol)
   Genes: JX_bin_33_GM001366

11. Aspartate carbamoyltransferase, EC 2.1.3.2
   L-Aspartate + Carbamoyl phosphate -> N-Carbamoyl-L-aspartate + H+ + Phosphate  (cytosol)
   Genes: JX_bin_33_GM001427 or JX_bin_33_GM001428

12. Dihydroorotase, EC 3.5.2.3
   (S)-Dihydroorotate + H2O <-> N-Carbamoyl-L-aspartate + H+  (cytosol)
   Genes: JX_bin_33_GM000259

13. CTP synthase (glutamine), EC 6.3.4.2
   ATP + L-Glutamine + H2O + UTP -> ADP + CTP + L-Glutamate + 2 H+ + Phosphate  (cytosol)
   Genes: JX_bin_33_GM001078

14. Dihydroorotic acid (menaquinone-8)
   (S)-Dihydroorotate + Menaquinone 8 -> Menaquinol 8 + Orotate  (cytosol)

15. Orotate phosphoribosyltransferase, EC 2.4.2.10
   Orotidine 5'-phosphate + Diphosphate <-> Orotate + 5-Phospho-alpha-D-ribose 1-diphosphate  (cytosol)
   Genes: JX_bin_33_GM001450 or JX_bin_33_GM001540

16. Glutamine phosphoribosyldiphosphate amidotransferase, EC 2.4.2.14
   L-Glutamine + H2O + 5-Phospho-alpha-D-ribose 1-diphosphate -> L-Glutamate + Diphosphate + 5-Phospho-beta-D-ribosylamine  (cytosol)
   Genes: JX_bin_33_GM001256

17. Phosphoribosylglycinamide synthase, EC 6.3.4.13
   ATP + Glycine + 5-Phospho-beta-D-ribosylamine <-> ADP + N1-(5-Phospho-D-ribosyl)glycinamide + H+ + Phosphate  (cytosol)
   Genes: JX_bin_33_GM001541

18. IMP dehydrogenase, EC 1.1.1.205
   H2O + IMP + NAD+ -> H+ + NADH + Xanthosine 5'-phosphate  (cytosol)
   Genes: JX_bin_33_GM000297 or JX_bin_33_GM000502 or JX_bin_33_GM001083

19. GMP synthase, EC 6.3.5.2
   ATP + Ammonium + Xanthosine 5'-phosphate -> AMP + GMP + 2 H+ + Diphosphate  (cytosol)
   Genes: JX_bin_33_GM001079

20. GMP synthase, EC 6.3.5.2
   ATP + L-Glutamine + H2O + Xanthosine 5'-phosphate -> AMP + L-Glutamate + GMP + 2 H+ + Diphosphate  (cytosol)
   Genes: JX_bin_33_GM001079

21. Orotidine-5'-phosphate decarboxylase, EC 4.1.1.23
   H+ + Orotidine 5'-phosphate -> CO2 + UMP  (cytosol)
   Genes: JX_bin_33_GM000209

22. Phosphoribosylaminoimidazolesuccinocarboxamide synthase, EC 6.3.2.6
   5-amino-1-(5-phospho-D-ribosyl)imidazole-4-carboxylate + L-Aspartate + ATP -> (S)-2-[5-Amino-1-(5-phospho-D-ribosyl)imidazole-4-carboxamido]succinate + ADP + H+ + Phosphate  (cytosol)

Subsystem: Purine and Pyrimidine Biosynthesis